Cardiolipin Biosynthesis CL(20:4(5Z,8Z,11Z,14Z)/16:1(9Z)/22:5(7Z,10Z,13Z,16Z,19Z)/22:5(4Z,7Z,10Z,13Z,16Z)) (SMP0072024, PW073040)

Organism: Mus musculus
Category: Metabolic

Description:
Cardiolipin (CL) is an important component of the inner mitochondrial membrane where it constitutes about 20% of the total lipid composition. It is essential for the optimal function of numerous enzymes that are involved in mitochondrial energy metabolism (Wikipedia). Cardiolipin biosynthesis occurs mainly in the mitochondria, but there also exists an alternative synthesis route for CDP-diacylglycerol that takes place in the endoplasmic reticulum. This second route may supplement this pathway. All membrane-localized enzymes are coloured dark green in the image. First, dihydroxyacetone phosphate (or glycerone phosphate) from glycolysis is used by the cytosolic enzyme glycerol-3-phosphate dehydrogenase [NAD(+)] to synthesize sn-glycerol 3-phosphate. Second, the mitochondrial outer membrane enzyme glycerol-3-phosphate acyltransferase esterifies an acyl-group to the sn-1 position of sn-glycerol 3-phosphate to form 1-acyl-sn-glycerol 3-phosphate (lysophosphatidic acid or LPA). Third, the enzyme 1-acyl-sn-glycerol-3-phosphate acyltransferase converts LPA into phosphatidic acid (PA or 1,2-diacyl-sn-glycerol 3-phosphate) by esterifying an acyl-group to the sn-2 position of the glycerol backbone. PA is then transferred to the inner mitochondrial membrane to continue cardiolipin synthesis. Fourth, magnesium-dependent phosphatidate cytidylyltransferase catalyzes the conversion of PA into CDP-diacylglycerol. Fifth, CDP-diacylglycerol--glycerol-3-phosphate 3-phosphatidyltransferase synthesizes phosphatidylglycerophosphate (PGP). Sixth, phosphatidylglycerophosphatase and protein-tyrosine phosphatase dephosphorylates PGP to form phosphatidylglycerol (PG). Last, cardiolipin synthase catalyzes the synthesis of cardiolipin by transferring a phosphatidyl group from a second CDP-diacylglycerol to PG. It requires a divalent metal cation cofactor.

Steps:
1. NADH + Dihydroxyacetone phosphate + Hydrogen Ion => NAD + Glycerol 3-phosphate; catalysed by Glycerol-3-phosphate dehydrogenase [NAD(+)], cytoplasmic (Gpd1)
2. Arachidonyl-CoA + Glycerol 3-phosphate => Coenzyme A + LPA(20:4(5Z,8Z,11Z,14Z)/0:0); catalysed by Glycerol-3-phosphate acyltransferase 1, mitochondrial (Gpam)
3. LPA(20:4(5Z,8Z,11Z,14Z)/0:0) + Palmitoleyl-CoA => Coenzyme A + PA(20:4(5Z,8Z,11Z,14Z)/16:1(9Z)); catalysed by 1-acyl-sn-glycerol-3-phosphate acyltransferase epsilon (Agpat5)
4. Transport: PA(20:4(5Z,8Z,11Z,14Z)/16:1(9Z)) [Mitochondrial Outer Membrane] => PA(20:4(5Z,8Z,11Z,14Z)/16:1(9Z)) [Mitochondrial Inner Membrane]
5. Cytidine triphosphate + PA(20:4(5Z,8Z,11Z,14Z)/16:1(9Z)) => Pyrophosphate + CDP-DG(20:4(5Z,8Z,11Z,14Z)/16:1(9Z)); catalysed by Phosphatidate cytidylyltransferase 2 (Cds2); EC 2.7.7.41
6. Glycerol 3-phosphate + CDP-DG(20:4(5Z,8Z,11Z,14Z)/16:1(9Z)) => Cytidine monophosphate + PGP(20:4(5Z,8Z,11Z,14Z)/16:1(9Z)); catalysed by CDP-diacylglycerol--glycerol-3-phosphate 3-phosphatidyltransferase, mitochondrial (Pgs1); EC 2.7.8.5
7. Water + PGP(20:4(5Z,8Z,11Z,14Z)/16:1(9Z)) => PG(20:4(5Z,8Z,11Z,14Z)/16:1(9Z)) + Phosphate; catalysed by Phosphatidylglycerophosphatase and protein-tyrosine phosphatase 1 (Ptpmt1)
8. CDP-DG(22:5(7Z,10Z,13Z,16Z,19Z)/22:5(4Z,7Z,10Z,13Z,16Z)) + PG(20:4(5Z,8Z,11Z,14Z)/16:1(9Z)) => Cytidine monophosphate + CL(20:4(5Z,8Z,11Z,14Z)/16:1(9Z)/22:5(7Z,10Z,13Z,16Z,19Z)/22:5(4Z,7Z,10Z,13Z,16Z)); catalysed by Cardiolipin synthase (CMP-forming) (Crls1)

Linked pathways:
Glycolysis via Dihydroxyacetone phosphate

Proteins:
Glycerol-3-phosphate acyltransferase 1, mitochondrial (Gpam, Q61586); Phosphatidylglycerophosphatase and protein-tyrosine phosphatase 1 (Ptpmt1, Q66GT5); CDP-diacylglycerol--glycerol-3-phosphate 3-phosphatidyltransferase, mitochondrial (Pgs1, Q8BHF7); Phosphatidate cytidylyltransferase 2 (Cds2, Q99L43); 1-acyl-sn-glycerol-3-phosphate acyltransferase epsilon (Agpat5, Q9D1E8); Cardiolipin synthase (CMP-forming) (Crls1, Q80ZM8); Glycerol-3-phosphate dehydrogenase [NAD(+)], cytoplasmic (Gpd1, P13707)

Metabolites:
Arachidonyl-CoA; CDP-DG(20:4(5Z,8Z,11Z,14Z)/16:1(9Z)); CDP-DG(22:5(7Z,10Z,13Z,16Z,19Z)/22:5(4Z,7Z,10Z,13Z,16Z)); CL(20:4(5Z,8Z,11Z,14Z)/16:1(9Z)/22:5(7Z,10Z,13Z,16Z,19Z)/22:5(4Z,7Z,10Z,13Z,16Z)); Coenzyme A; Cytidine monophosphate; Cytidine triphosphate; Dihydroxyacetone phosphate; Glycerol 3-phosphate; Hydrogen Ion; LPA(20:4(5Z,8Z,11Z,14Z)/0:0); NAD; NADH; PA(20:4(5Z,8Z,11Z,14Z)/16:1(9Z)); PG(20:4(5Z,8Z,11Z,14Z)/16:1(9Z)); PGP(20:4(5Z,8Z,11Z,14Z)/16:1(9Z)); Palmitoleyl-CoA; Phosphate; Pyrophosphate; Water